Cardiolipin Biosynthesis CL(18:1(9Z)/20:4(5Z,8Z,11Z,14Z)/14:0/18:1(9Z)) (SMP0215539)

Organism: Homo sapiens
Category: Metabolite Pathway / Metabolic

Summary:
Cardiolipin (CL) is an important component of the inner mitochondrial membrane where it constitutes about 20% of the total lipid composition. It is essential for the optimal function of numerous enzymes that are involved in mitochondrial energy metabolism (Wikipedia). Cardiolipin biosynthesis occurs mainly in the mitochondria, but there also exists an alternative synthesis route for CDP-diacylglycerol that takes place in the endoplasmic reticulum. This second route may supplement this pathway. All membrane-localized enzymes are coloured dark green in the image. First, dihydroxyacetone phosphate (or glycerone phosphate) from glycolysis is used by the cytosolic enzyme glycerol-3-phosphate dehydrogenase [NAD(+)] to synthesize sn-glycerol 3-phosphate. Second, the mitochondrial outer membrane enzyme glycerol-3-phosphate acyltransferase esterifies an acyl-group to the sn-1 position of sn-glycerol 3-phosphate to form 1-acyl-sn-glycerol 3-phosphate (lysophosphatidic acid or LPA). Third, the enzyme 1-acyl-sn-glycerol-3-phosphate acyltransferase converts LPA into phosphatidic acid (PA or 1,2-diacyl-sn-glycerol 3-phosphate) by esterifying an acyl-group to the sn-2 position of the glycerol backbone. PA is then transferred to the inner mitochondrial membrane to continue cardiolipin synthesis. Fourth, magnesium-dependent phosphatidate cytidylyltransferase catalyzes the conversion of PA into CDP-diacylglycerol. Fifth, CDP-diacylglycerol--glycerol-3-phosphate 3-phosphatidyltransferase synthesizes phosphatidylglycerophosphate (PGP). Sixth, phosphatidylglycerophosphatase and protein-tyrosine phosphatase dephosphorylates PGP to form phosphatidylglycerol (PG). Last, cardiolipin synthase catalyzes the synthesis of cardiolipin by transferring a phosphatidyl group from a second CDP-diacylglycerol to PG. It requires a divalent metal cation cofactor.

Reactions among these elements:
1. Dihydroxyacetone phosphate + NADH => Glycerol 3-phosphate + NAD; catalyst: Glycerol-3-phosphate dehydrogenase [NAD(+)], cytoplasmic (GPD1)
2. Oleoyl-CoA + Glycerol 3-phosphate => Coenzyme A + LysoPA(18:1(9Z)/0:0); catalyst: Glycerol-3-phosphate acyltransferase (GPAM), glycerol-3-phosphate acyltransferase
3. LysoPA(18:1(9Z)/0:0) + Arachidonyl-CoA => PA(18:1(9Z)/20:4(5Z,8Z,11Z,14Z)) + Coenzyme A; catalyst: 1-Acyl-sn-glycerol-3-phosphate acyltransferase epsilon (AGPAT5)
4. Cytidine triphosphate + PA(18:1(9Z)/20:4(5Z,8Z,11Z,14Z)) => Pyrophosphate + CDP-DG(18:1(9Z)/20:4(5Z,8Z,11Z,14Z)); catalyst: Phosphatidate cytidylyltransferase 2 (CDS2)
5. CDP-DG(18:1(9Z)/20:4(5Z,8Z,11Z,14Z)) + Glycerol 3-phosphate => PGP(18:1(9Z)/20:4(5Z,8Z,11Z,14Z)) + Cytidine monophosphate; catalyst: CDP-diacylglycerol--glycerol-3-phosphate 3-phosphatidyltransferase, mitochondrial (PGS1)

Proteins:
Glycerol-3-phosphate dehydrogenase [NAD(+)], cytoplasmic (GPD1, P21695); 1-Acyl-sn-glycerol-3-phosphate acyltransferase epsilon (AGPAT5, Q9NUQ2); Phosphatidate cytidylyltransferase 2 (CDS2, O95674); CDP-diacylglycerol--glycerol-3-phosphate 3-phosphatidyltransferase, mitochondrial (PGS1, Q32NB8); Phosphatidylglycerophosphatase and protein-tyrosine phosphatase 1 (PTPMT1, Q8WUK0); Cardiolipin synthase (CRLS1, Q9UJA2); Glycerol-3-phosphate acyltransferase

Genes in the diagram:
GPAM

Metabolites:
Arachidonyl-CoA; CDP-DG(14:0/18:1(9Z)); CDP-DG(18:1(9Z)/20:4(5Z,8Z,11Z,14Z)); Coenzyme A; Cytidine monophosphate; Cytidine triphosphate; Dihydroxyacetone phosphate; Glycerol 3-phosphate; Hydrogen Ion; LysoPA(18:1(9Z)/0:0); NAD; NADH; Oleoyl-CoA; PA(18:1(9Z)/20:4(5Z,8Z,11Z,14Z)); PG(16:0/16:0); PGP(18:1(9Z)/20:4(5Z,8Z,11Z,14Z)); Phosphate; Pyrophosphate; Water

References:
PMID 16678169, PMID 21173190, PMID 22409430, PMID 16460752, PMID 24549054, PMID 7772607, PMID 14702039, PMID 17974005